Path2Models BMID000000142073: Glycerolipid metabolism
Organism: Lactococcus lactis subsp. cremoris (strain NZ9000)
8 reactions and 8 genes.
The model assigns no subsystems; reactions are grouped by the KEGG pathway of their KEGG reaction, so a group may be only a fragment of its pathway. Arrows are two-way because the pipeline did not curate directions.

1. UDPglucose:1,2-diacylglycerol 3-D-glucosyltransferase, EC 2.4.1.157
   H(+) + UDP + 3-D-Glucosyl-1,2-diacylglycerol ⇌ UDP-D-glucose(2-) + 1,2-diacyl-sn-glycerol  (intracellular)
   Genes: LLNZ_12515

2. ATP:1,2-diacylglycerol 3-phosphotransferase, EC 2.7.1.107
   H(+) + a 1,2-diacylglycerol-3-phosphate + ADP ⇌ ATP + 1,2-diacyl-sn-glycerol  (intracellular)
   Genes: LLNZ_07650

3. 1,2-diacyl-sn-glycerol 3-phosphate phosphohydrolase, EC 3.1.3.4, 3.1.3.81
   1,2-diacyl-sn-glycerol + phosphate ⇌ a 1,2-diacylglycerol-3-phosphate + H2O  (intracellular)
   Genes: LLNZ_07650

4. acyl-CoA:1-acyl-sn-glycerol-3-phosphate 2-O-acyltransferase, EC 2.3.1.51
   a 1,2-diacylglycerol-3-phosphate + CoA ⇌ 1-acyl-sn-glycerol 3-phosphate + acyl-CoA  (intracellular)
   Genes: LLNZ_00600

5. acyl-CoA:sn-glycerol-3-phosphate 1-O-acyltransferase, EC 2.3.1.15
   CoA + 1-acyl-sn-glycerol 3-phosphate ⇌ acyl-CoA + sn-glycerol 3-phosphate(2-)  (intracellular)
   Genes: LLNZ_00410 or LLNZ_07915

6. ATP:glycerol 3-phosphotransferase, EC 2.7.1.30
   H(+) + sn-glycerol 3-phosphate(2-) + ADP ⇌ ATP + alditol  (intracellular)
   Genes: LLNZ_05685

7. sn-glycerol-3-phosphate phosphohydrolase, EC 3.1.3.21
   H2O + sn-glycerol 3-phosphate(2-) ⇌ alditol + phosphate  (intracellular)
   Genes: LLNZ_05685

8. ATP:glycerone phosphotransferase, EC 2.7.1.29
   H(+) + ADP + glycerone phosphate ⇌ ATP + glycerone  (intracellular)
   Genes: LLNZ_01320 or LLNZ_01340